One subsystem of Path2Models BMID000000141895, a genome-scale metabolic model of Acinetobacter baumannii (strain 1656-2): 25 reactions and 30 genes.
The model assigns no subsystems; reactions are grouped by the KEGG pathway of their KEGG reaction, so a group may be only a fragment of its pathway. Arrows are two-way because the pipeline did not curate directions.

- H(+) + oxalatosuccinate(3-) ⇌ CO(2) + 2-oxoglutarate in the intracellular. oxalosuccinate carboxy-lyase (2-oxoglutarate-forming) (EC 1.1.1.41, 1.1.1.42, 4.1.1.-), encoded by ABK1_2807 or ABK1_2809.
- 2 H(+) + 2-oxoglutarate + Thiamine diphosphate ⇌ CO(2) + 3-Carboxy-1-hydroxypropyl-ThPP in the intracellular. R00621 (EC 1.2.4.2), encoded by ABK1_3009 or ABK1_2197 or ABK1_3007 or ABK1_3008 or ABK1_3237.
- [Dihydrolipoyllysine-residue succinyltransferase] S-succinyldihydrolipoyllysine + Thiamine diphosphate ⇌ 3-Carboxy-1-hydroxypropyl-ThPP + Enzyme N6-(lipoyl)lysine in the intracellular. R03316 (EC 1.2.4.2), encoded by ABK1_3009 or ABK1_2197 or ABK1_3007 or ABK1_3008 or ABK1_3237.
- H(+) + [Dihydrolipoyllysine-residue acetyltransferase] S-acetyldihydrolipoyllysine + Thiamine diphosphate ⇌ 2-Hydroxyethyl-ThPP + Enzyme N6-(lipoyl)lysine in the intracellular. R03270 (EC 1.2.4.1), encoded by ABK1_2194 or ABK1_2195 or ABK1_3576 or ABK1_2196 or ABK1_2197 or ABK1_3007 or ABK1_3237 or ABK1_3575.
- H(+) + H(+) + pyruvate + Thiamine diphosphate ⇌ CO(2) + 2-Hydroxyethyl-ThPP in the intracellular. pyruvate:thiamin diphosphate acetaldehydetransferase (decarboxylating) (EC 1.2.4.1, 2.2.1.6, 4.1.1.1), encoded by ABK1_2194 or ABK1_2195 or ABK1_3576 or ABK1_0585 or ABK1_0586 or ABK1_0943 or ABK1_2196 or ABK1_2197 or ABK1_3007 or ABK1_3237 or ABK1_3575.
- H(+) + oxaloacetate + GTP ⇌ CO(2) + GDP(2-) + phosphoenolpyruvate in the intracellular. GTP:oxaloacetate carboxy-lyase (adding GTP;phosphoenolpyruvate-forming) (EC 4.1.1.32), encoded by ABK1_2967 or ABK1_3703.
- H(+) + CO(2) + phosphoenolpyruvate + IDP ⇌ ITP(3-) + oxaloacetate in the intracellular. ITP:oxaloacetate carboxy-lyase (adding ITP; phosphoenolpyruvate-forming) (EC 4.1.1.32, 4.1.1.49), encoded by ABK1_2967 or ABK1_3703.
- H(+) + phosphate + IDP + succinyl-CoA(5-) ⇌ CoA + succinate(2-) + ITP(3-) in the intracellular. Succinate:CoA ligase (IDP-forming) (EC 6.2.1.4), encoded by ABK1_3005 or ABK1_3006.
- ADP + phosphate + succinyl-CoA(5-) ⇌ CoA + succinate(2-) + ATP in the intracellular. Succinate:CoA ligase (ADP-forming) (EC 6.2.1.4, 6.2.1.5), encoded by ABK1_3005 or ABK1_3006.
- H(+) + CoA + succinate(2-) + GTP ⇌ GDP(2-) + phosphate + succinyl-CoA(5-) in the intracellular. Succinate:CoA ligase (GDP-forming) (EC 6.2.1.4), encoded by ABK1_3005 or ABK1_3006.
- dihydrolipoylprotein + succinyl-CoA(5-) ⇌ CoA + [Dihydrolipoyllysine-residue succinyltransferase] S-succinyldihydrolipoyllysine in the intracellular. succinyl-CoA:enzyme N6-(dihydrolipoyl)lysine S-succinyltransferase (EC 2.3.1.61), encoded by ABK1_3008 or ABK1_2197 or ABK1_3007 or ABK1_3009 or ABK1_3237.
- 2 H(+) + CO(2) + 2 reduced ferredoxin + succinyl-CoA(5-) ⇌ CoA + 2 oxidized ferredoxin + 2-oxoglutarate in the intracellular. 2-oxoglutarate:ferredoxin oxidoreductase (decarboxylating) (EC 1.2.7.3), encoded by ABK1_2197 or ABK1_3007 or ABK1_3008 or ABK1_3009 or ABK1_3237.
- NAD(+) + isocitrate(3-) ⇌ NADH(2-) + CO(2) + 2-oxoglutarate in the intracellular. Isocitrate:NAD+ oxidoreductase (decarboxylating) (EC 1.1.1.286, 1.1.1.41), encoded by ABK1_2807 or ABK1_2809.
- H(+) + CO(2) + reduced ferredoxin + acetyl-CoA(4-) ⇌ CoA + oxidized ferredoxin + pyruvate in the intracellular. pyruvate:ferredoxin 2-oxidoreductase (CoA-acetylating) (EC 1.2.7.-, 1.2.7.1), encoded by ABK1_2194 or ABK1_2195 or ABK1_2196 or ABK1_2197 or ABK1_3007 or ABK1_3237 or ABK1_3575 or ABK1_3576.
- CO(2) + ADP + phosphoenolpyruvate ⇌ ATP + oxaloacetate in the intracellular. ATP:oxaloacetate carboxy-lyase (transphosphorylating;phosphoenolpyruvate-forming) (EC 4.1.1.49), encoded by ABK1_2967 or ABK1_3703.
- H2O + acetyl-CoA(4-) + oxaloacetate ⇌ H(+) + CoA + citrate in the intracellular. acetyl-CoA:oxaloacetate C-acetyltransferase (thioester-hydrolysing) (EC 2.3.3.1, 2.3.3.3, 4.1.3.7), encoded by ABK1_3014.
- H2O + cis-aconitate(3-) ⇌ citrate in the intracellular. citrate hydro-lyase (cis-aconitate-forming) (EC 4.2.1.3, 4.2.1.4), encoded by ABK1_0114 or ABK1_0597 or ABK1_1410.
- CoA + citrate + ATP ⇌ acetyl-CoA(4-) + oxaloacetate + ADP + phosphate in the intracellular. acetyl-CoA:oxaloacetate C-acetyltransferase [(pro-S)-carboxymethyl-forming, ADP-phosphorylating] (EC 2.3.3.8, 4.1.3.6), encoded by ABK1_3014.
- dihydrolipoylprotein + acetyl-CoA(4-) ⇌ CoA + [Dihydrolipoyllysine-residue acetyltransferase] S-acetyldihydrolipoyllysine in the intracellular. acetyl-CoA:enzyme N6-(dihydrolipoyl)lysine S-acetyltransferase (EC 2.3.1.12), encoded by ABK1_2196 or ABK1_3575 or ABK1_2194 or ABK1_2195 or ABK1_2197 or ABK1_3007 or ABK1_3237 or ABK1_3576.
- H(+) + NADH(2-) + oxaloacetate ⇌ NAD(+) + (S)-malate in the intracellular. (S)-malate:NAD+ oxidoreductase (EC 1.1.1.299, 1.1.1.37, 1.1.1.38), encoded by ABK1_3272.
- H2O + fumarate(2-) ⇌ (S)-malate in the intracellular. (S)-malate hydro-lyase (fumarate-forming) (EC 4.2.1.2), encoded by ABK1_0523 or ABK1_2577.
- H(+) + NADH(2-) + Enzyme N6-(lipoyl)lysine ⇌ dihydrolipoylprotein + NAD(+) in the intracellular. enzyme N6-(dihydrolipoyl)lysine:NAD+ oxidoreductase (EC 1.8.1.4), encoded by ABK1_2197 or ABK1_3007 or ABK1_3237 or ABK1_3008 or ABK1_3009 or ABK1_2194 or ABK1_2195 or ABK1_2196 or ABK1_3575 or ABK1_3576.
- succinate(2-) + Ubiquinone ⇌ Ubiquinol + fumarate(2-) in the intracellular. Succinate:ubiquinone oxidoreductase (EC 1.3.5.1), encoded by ABK1_3010 or ABK1_3011 or ABK1_3012 or ABK1_3013.
- H(+) + oxalatosuccinate(3-) + NADPH ⇌ NADP(+) + isocitrate(3-) in the intracellular. Isocitrate:NADP+ oxidoreductase (EC 1.1.1.42), encoded by ABK1_2807 or ABK1_2809.
- H2O + cis-aconitate(3-) ⇌ isocitrate(3-) in the intracellular. isocitrate hydro-lyase (cis-aconitate-forming) (EC 4.2.1.3), encoded by ABK1_0114 or ABK1_0597 or ABK1_1410.

Genes: ABK1_2194, ABK1_2195, ABK1_3576, ABK1_0585, ABK1_0586, ABK1_0943, ABK1_2196, ABK1_2197, ABK1_3007, ABK1_3237, ABK1_3575, ABK1_3008, ABK1_3009, ABK1_2967, ABK1_3703, ABK1_3005, ABK1_3006, ABK1_2807, ABK1_2809, ABK1_0523, ABK1_2577, ABK1_0114, ABK1_0597, ABK1_1410, ABK1_3014, ABK1_3272, ABK1_3010, ABK1_3011, ABK1_3012, ABK1_3013

Subsystem: Citrate cycle (TCA cycle)